Cardiolipin Biosynthesis CL(i-12:0/a-25:0/a-25:0/i-18:0) (SMP0050839, PW051747)

Organism: Homo sapiens
Category: Disease

Description:
Cardiolipin (CL) is an important component of the inner mitochondrial membrane where it constitutes about 20% of the total lipid composition. It is essential for the optimal function of numerous enzymes that are involved in mitochondrial energy metabolism. (Wikipedia) Cardiolipin biosynthesis occurs mainly in the mitochondria, but there also exists an alternative synthesis route for CDP-diacylglycerol that takes place in the endoplasmic reticulum. This second route may supplement this pathway. All membrane-localized enzymes are coloured dark green in the image. First, dihydroxyacetone phosphate (or glycerone phosphate) from glycolysis is used by the cytosolic enzyme glycerol-3-phosphate dehydrogenase [NAD(+)] to synthesize sn-glycerol 3-phosphate. Second, the mitochondrial outer membrane enzyme glycerol-3-phosphate acyltransferase esterifies an acyl-group to the sn-1 position of sn-glycerol 3-phosphate to form 1-acyl-sn-glycerol 3-phosphate (lysophosphatidic acid or LPA). Third, the enzyme 1-acyl-sn-glycerol-3-phosphate acyltransferase converts LPA into phosphatidic acid (PA or 1,2-diacyl-sn-glycerol 3-phosphate) by esterifying an acyl-group to the sn-2 position of the glycerol backbone. PA is then transferred to the inner mitochondrial membrane to continue cardiolipin synthesis. Fourth, magnesium-dependent phosphatidate cytidylyltransferase catalyzes the conversion of PA into CDP-diacylglycerol. Fifth, CDP-diacylglycerol--glycerol-3-phosphate 3-phosphatidyltransferase synthesizes phosphatidylglycerophosphate (PGP). Sixth, phosphatidylglycerophosphatase and protein-tyrosine phosphatase dephosphorylates PGP to form phosphatidylglycerol (PG). Last, cardiolipin synthase catalyzes the synthesis of cardiolipin by transferring a phosphatidyl group from a second CDP-diacylglycerol to PG. It requires a divalent metal cation cofactor. Newly synthesized cardiolipins undergo remodeling, a process carried out by the enzyme tafazzin. A mutated tafazzin gene disrupts this post-synthetic remodeling and causes Barth syndrome (BTHS), an X-linked human disease (PMID: 16973164). BTHS patients seem to lack acyl specificity and consequently, many potential cardiolipin species can exist (PMID: 16226238).

Steps:
1. NADH + Dihydroxyacetone phosphate + Hydrogen Ion => NAD + Glycerol 3-phosphate; catalyst: Glycerol-3-phosphate dehydrogenase [NAD(+)], cytoplasmic (GPD1)
2. Isododecanoyl-CoA + Glycerol 3-phosphate => Coenzyme A + LPA(i-12:0/0:0); catalyst: Glycerol-3-phosphate acyltransferase 1, mitochondrial (GPAM)
3. LPA(i-12:0/0:0) + Anteisopentacosanoyl-CoA => Coenzyme A + PA(i-12:0/a-25:0); catalyst: 1-acyl-sn-glycerol-3-phosphate acyltransferase epsilon (AGPAT5)
4. PA(i-12:0/a-25:0) + Cytidine triphosphate => CDP-DG(i-12:0/a-25:0) + Pyrophosphate; catalyst: Phosphatidate cytidylyltransferase 2 (CDS2); EC 2.7.7.41
5. CDP-DG(i-12:0/a-25:0) + Glycerol 3-phosphate => Cytidine monophosphate + PGP(i-12:0/a-25:0); catalyst: CDP-diacylglycerol--glycerol-3-phosphate 3-phosphatidyltransferase, mitochondrial (PGS1); EC 2.7.8.5
6. Water + PGP(i-12:0/a-25:0) => PG(i-12:0/a-25:0) + Phosphate; catalyst: Phosphatidylglycerophosphatase and protein-tyrosine phosphatase 1 (PTPMT1)
7. PG(i-12:0/a-25:0) + CDP-DG(a-25:0/i-18:0) => Cytidine monophosphate + CL(i-12:0/a-25:0/a-25:0/i-18:0); catalyst: Cardiolipin synthase (CRLS1)

Linked pathways:
Glycolysis via Dihydroxyacetone phosphate

Proteins:
Phosphatidate cytidylyltransferase 2 (CDS2, O95674); Cardiolipin synthase (CRLS1, Q9UJA2); CDP-diacylglycerol--glycerol-3-phosphate 3-phosphatidyltransferase, mitochondrial (PGS1, Q32NB8); Glycerol-3-phosphate acyltransferase 1, mitochondrial (GPAM, Q9HCL2); Glycerol-3-phosphate dehydrogenase [NAD(+)], cytoplasmic (GPD1, P21695); Phosphatidylglycerophosphatase and protein-tyrosine phosphatase 1 (PTPMT1, Q8WUK0); 1-acyl-sn-glycerol-3-phosphate acyltransferase epsilon (AGPAT5, Q9NUQ2)

Metabolites:
Anteisopentacosanoyl-CoA; CDP-DG(a-25:0/i-18:0); CDP-DG(i-12:0/a-25:0); CL(i-12:0/a-25:0/a-25:0/i-18:0); Coenzyme A; Cytidine monophosphate; Cytidine triphosphate; Dihydroxyacetone phosphate; Glycerol 3-phosphate; Hydrogen Ion; Isododecanoyl-CoA; LPA(i-12:0/0:0); NAD; NADH; PA(i-12:0/a-25:0); PG(i-12:0/a-25:0); PGP(i-12:0/a-25:0); Phosphate; Pyrophosphate; Water

References:
PMID 16678169, PMID 21173190, PMID 22409430, PMID 18238778, PMID 16460752, PMID 24549054, PMID 7772607, PMID 14702039, PMID 17974005